Arginine and proline metabolism in an organism or community that the file does not name
Subsystem of SRR9274663.asm1 (Gibbons-Lab/2021_microbiome_course_data), a genome-scale metabolic model of an organism or community that the file does not name. It holds 31 reactions and 18 genes.
The model file names no subsystems; reactions are grouped by the subsystem or pathway that their identifiers have in BiGG, VMH, KEGG or MetaCyc, so a group may be only a fragment of its pathway.

1. 4-aminobutyrate transaminase (ABTA), EC 2.6.1.19
   4-Aminobutanoate + 2-Oxoglutarate => L-Glutamate + Succinic semialdehyde  (cytosol)
   Genes: k141_42_49

2. Acetylornithine transaminase (ACOTA), EC 2.6.1.11
   N2-Acetyl-L-ornithine + 2-Oxoglutarate <=> N-Acetyl-L-glutamate 5-semialdehyde + L-Glutamate  (cytosol)
   Genes: k141_42_49

3. N-acetyl-g-glutamyl-phosphate reductase (AGPR), EC 1.2.1.38
   N-Acetyl-L-glutamate 5-semialdehyde + Nicotinamide adenine dinucleotide phosphate + Phosphate <=> N-Acetyl-L-glutamyl 5-phosphate + H+ + Nicotinamide adenine dinucleotide phosphate - reduced  (cytosol)
   Genes: k141_42_48

4. N-acetylornithine deacetylase (NACODA)
   N-Acetyl-L-glutamate 5-semialdehyde + H2O => Acetate + L-Glutamate 5-semialdehyde  (cytosol)
   Genes: k141_61_61

5. L-glutamate 5-semialdehyde dehydratase (spontaneous) (G5SADs)
   L-Glutamate 5-semialdehyde => 1-Pyrroline-5-carboxylate + H2O + H+  (cytosol)
   Genes: none (spontaneous)

6. Pyrroline-5-carboxylate reductase (P5CR), EC 1.5.1.2
   1-Pyrroline-5-carboxylate + 2 H+ + Nicotinamide adenine dinucleotide phosphate - reduced => Nicotinamide adenine dinucleotide phosphate + L-Proline  (cytosol)
   Genes: k141_42_50

7. Pyrroline-5-carboxylate reductase(nadh) (P5CRx), EC 1.5.1.2, 1.5.99.8
   1-Pyrroline-5-carboxylate + 2 H+ + Nicotinamide adenine dinucleotide - reduced => Nicotinamide adenine dinucleotide + L-Proline  (cytosol)
   Genes: k141_42_50

8. Ornithine transaminase (ORNTA), EC 2.6.1.13
   2-Oxoglutarate + Ornithine <=> L-Glutamate 5-semialdehyde + L-Glutamate  (cytosol)
   Genes: k141_42_49

9. Glutamate 5-kinase (GLU5K), EC 2.7.2.11
   ATP + L-Glutamate => ADP + L-Glutamate 5-phosphate  (cytosol)
   Genes: k141_42_67 or k141_42_68

10. Glutamate-5-semialdehyde dehydrogenase (G5SD), EC 1.2.1.41
   L-Glutamate 5-phosphate + H+ + Nicotinamide adenine dinucleotide phosphate - reduced => L-Glutamate 5-semialdehyde + Nicotinamide adenine dinucleotide phosphate + Phosphate  (cytosol)
   Genes: k141_42_68

11. Glutamate 5 semialdehyde dehydrogenase (G5SD2), EC 1.2.1.41
   L-Glutamate 5-phosphate + H+ + Nicotinamide adenine dinucleotide - reduced => L-Glutamate 5-semialdehyde + Nicotinamide adenine dinucleotide + Phosphate  (cytosol)
   Genes: k141_42_68

12. Acetylglutamate kinase (ACGK), EC 2.7.2.8
   N-Acetyl-L-glutamate + ATP => N-Acetyl-L-glutamyl 5-phosphate + ADP  (cytosol)
   Genes: k141_70_87

13. Acetylornithine deacetylase (ACODA), EC 3.5.1.14, 3.5.1.16
   N2-Acetyl-L-ornithine + H2O => Acetate + Ornithine  (cytosol)
   Genes: k141_61_61

14. Ornithine carbamoyltransferase (OCBT), EC 2.1.3.3
   Carbamoyl phosphate + Ornithine <=> L-Citrulline + H+ + Phosphate  (cytosol)
   Genes: k141_42_69

15. Argininosuccinate synthase (ARGSS), EC 6.3.4.5
   L-Aspartate + ATP + L-Citrulline => AMP + N(omega)-(L-Arginino)succinate + H+ + Diphosphate  (cytosol)
   Genes: k141_42_46 or k141_42_54

16. Argininosuccinate lyase (ARGSL), EC 4.3.2.1
   N(omega)-(L-Arginino)succinate <=> L-Arginine + Fumarate  (cytosol)
   Genes: k141_42_54

17. Arginine decarboxylase (ARGDC), EC 4.1.1.19
   L-Arginine + H+ => Agmatine + CO2  (cytosol)
   Genes: k141_70_86

18. L Arginine pyruvate transaminase (ARUH), EC 2.6.1.84
   L-Arginine + Pyruvate <=> 2-Oxoarginine + L-Alanine  (cytosol)
   Genes: k141_65_12

19. Adenosylmethionine decarboxylase (ADMDC), EC 4.1.1.50
   S-Adenosyl-L-methionine + H+ => S-Adenosylmethioninamine + CO2  (cytosol)

20. Spermidine synthase (SPMS), EC 2.5.1.16
   S-Adenosylmethioninamine + Putrescine => 5-Methylthioadenosine + H+ + Spermidine  (cytosol)

21. Methylthioadenosine nucleosidase (MTAN), EC 3.2.2.16, 3.2.2.9
   5-Methylthioadenosine + H2O => 5-Methylthio-D-ribose + Adenine  (cytosol)
   Genes: k141_29_196

22. 5-methylthioribose kinase (MTRK), EC 2.7.1.100
   5-Methylthio-D-ribose + ATP => 5-Methylthio-5-deoxy-D-ribose 1-phosphate + ADP + H+  (cytosol)

23. 5-methylthioribose-1-phosphate isomerase (MTRI), EC 5.3.1.23
   5-Methylthio-5-deoxy-D-ribose 1-phosphate <=> 5-Methylthio-5-deoxy-D-ribulose 1-phosphate  (cytosol)

24. 5-Methylthio-5-deoxy-D-ribulose 1-phosphate dehydratase (MDRPD), EC 4.2.1.109
   5-Methylthio-5-deoxy-D-ribulose 1-phosphate => 2,3-diketo-5-methylthio-1-phosphopentane + H2O  (cytosol)

25. Aminopeptidase (pro-gly) (AMPTASEPG)
   H2O + L-Prolinylglycine => Glycine + L-Proline  (cytosol)
   Genes: k141_25_22

26. Arginine decarboxylase (ARGDCpp), EC 4.1.1.19
   L-Arginine + H+ => Agmatine + CO2  (periplasm)
   Genes: k141_70_86

27. Carbamoyl-phosphate synthase (glutamine-hydrolysing) (CBPS), EC 6.3.5.5
   2 ATP + L-Glutamine + H2O + Bicarbonate => 2 ADP + Carbamoyl phosphate + L-Glutamate + 2 H+ + Phosphate  (cytosol)
   Genes: k141_23_77 or k141_23_78 or k141_5_166 or (k141_23_77 and k141_23_78) or (k141_23_78 and k141_5_166)

28. L erythro 4 Hydroxyglutamate2 oxoglutarate aminotransferase (EHGLAT), EC 2.6.1.23
   2-Oxoglutarate + L erythro 4 Hydroxyglutamate => 4 Hydroxy 2 oxoglutarate + L-Glutamate  (cytosol)
   Genes: k141_65_12 or k141_77_59

29. L hydroxyproline reductase  NADP (HPROb), EC 1.5.1.12, 1.5.1.2
   L 1 Pyrroline 3 hydroxy 5 carboxylate + 2 H+ + Nicotinamide adenine dinucleotide phosphate - reduced <=> Trans 4 Hydroxy L proline + Nicotinamide adenine dinucleotide phosphate  (cytosol)
   Genes: k141_42_50

30. Trans-4-Hydroxy-L-proline:NAD+ 5-oxidoreductase Arginine and proline metabolism EC:1.5.1.2 (HPROx), EC 1.5.1.12
   Trans 4 Hydroxy L proline + Nicotinamide adenine dinucleotide <=> L 1 Pyrroline 3 hydroxy 5 carboxylate + 2 H+ + Nicotinamide adenine dinucleotide - reduced  (cytosol)
   Genes: k141_42_50

31. L-1-pyrroline-3-hydroxy-5-carboxylate dehydrogenase (PHCD), EC 1.2.1.88, 1.5.1.12
   L 1 Pyrroline 3 hydroxy 5 carboxylate + 2 H2O + Nicotinamide adenine dinucleotide => L erythro 4 Hydroxyglutamate + H+ + Nicotinamide adenine dinucleotide - reduced  (cytosol)

Genes: k141_42_49, k141_70_87, k141_61_61, k141_42_48, k141_25_22, k141_70_86, k141_42_54, k141_42_46, k141_65_12, k141_23_77, k141_23_78, k141_5_166, k141_77_59, k141_42_68, k141_42_67, k141_42_50, k141_29_196, k141_42_69